Path2Models BMID000000142266: Naphthalene degradation
Organism: Halothece sp. (strain PCC 7418)
2 reactions and 3 genes.
The model assigns no subsystems; reactions are grouped by the KEGG pathway of their KEGG reaction, so a group may be only a fragment of its pathway. Arrows are two-way because the pipeline did not curate directions.

- H(+) + NADH(2-) + 1-naphthaldehyde <=> (1-naphthyl)methanol + NAD(+) in the intracellular. 1-hydroxymethylnaphthalene:NAD+ oxidoreductase (EC 1.1.1.1), encoded by PCC7418_0532 or PCC7418_2959 or PCC7418_3313. KEGG R06917.
- H(+) + NADH(2-) + 2-naphthaldehyde <=> (2-naphthyl)methanol + NAD(+) in the intracellular. (2-naphthyl)methanol:NAD+ oxidoreductase (EC 1.1.1.1, 1.1.1.90), encoded by PCC7418_0532 or PCC7418_2959 or PCC7418_3313. KEGG R06927.

Genes: PCC7418_0532, PCC7418_2959, PCC7418_3313